Transport, Outer Membrane Porin in an organism or community that the file does not name
Subsystem of bg11-EX_photon_e:706.676-11_a_sunrise_30Context_Model (extrevaro/e-merlin), a genome-scale metabolic model of an organism or community that the file does not name. It holds 19 reactions and 10 genes.
The model file names no subsystems; reactions are grouped by the subsystem or pathway that their identifiers have in BiGG, VMH, KEGG or MetaCyc, so a group may be only a fragment of its pathway.

1. CO2 transport via diffusion (extracellular to periplasm) (CO2tex)
   CO2 [extracellular space] ⇌ CO2 [periplasm]

2. Nitrate transport via diffusion (extracellular to periplasm) (NO3tex)
   Nitrate [extracellular space] ⇌ Nitrate [periplasm]

3. Potassium transport via diffusion (extracellular to periplasm) (Ktex)
   Potassium [extracellular space] ⇌ Potassium [periplasm]

4. Sulfate transport via diffusion (extracellular to periplasm) (SO4tex)
   Sulfate [extracellular space] ⇌ Sulfate [periplasm]
   Genes: SGL_RS15380

5. Phosphate transport via diffusion (extracellular to periplasm) (PItex)
   Phosphate [extracellular space] ⇌ Phosphate [periplasm]

6. Molybdate transport via diffusion (extracellular to periplasm) (MOBDtex)
   Molybdate [extracellular space] ⇌ Molybdate [periplasm]

7. Iron (III) transport via diffusion (extracellular to periplasm) (FE3tex)
   Iron (Fe3+) [extracellular space] ⇌ Iron (Fe3+) [periplasm]

8. Iron (II) transport via diffusion (extracellular to periplasm) (FE2tex)
   Fe2+ [extracellular space] ⇌ Fe2+ [periplasm]
   Genes: SGL_RS05125

9. Sodium transport via diffusion (extracellular to periplasm) (NAtex)
   Sodium [extracellular space] ⇌ Sodium [periplasm]

10. Manganese (Mn+2) transport via diffusion (extracellular to periplasm) (MNtex)
   Manganese [extracellular space] ⇌ Manganese [periplasm]

11. Magnesium (Mg+2) transport via diffusion (extracellular to periplasm) (MG2tex)
   Magnesium [extracellular space] ⇌ Magnesium [periplasm]
   Genes: SGL_RS16275 or SGL_RS16695

12. Oxygen transport via diffusion (extracellular to periplasm) (O2tex)
   O2 [extracellular space] ⇌ O2 [periplasm]

13. H2O transport via diffusion (extracellular to periplasm) (H2Otex)
   H2O [extracellular space] ⇌ H2O [periplasm]

14. Copper (Cu+2) transport via diffusion (extracellular to periplasm) (CU2tex)
   Copper [extracellular space] ⇌ Copper [periplasm]

15. Zinc (Zn+2) transport via diffusion (extracellular to periplasm) (Zn2tex)
   Zinc [extracellular space] ⇌ Zinc [periplasm]

16. Cobalt (Co+2) transport via diffusion (extracellular to periplasm) (COBALT2tex)
   Co2+ [extracellular space] ⇌ Co2+ [periplasm]

17. Calcium (Ca+2) transport via diffusion (extracellular to periplasm) (CA2tex), EC 3.6.3.8
   Calcium [extracellular space] ⇌ Calcium [periplasm]
   Genes: SGL_RS10015

18. Hydrogen transport via diffusion (extracellular to periplasm) (H2tex)
   Hydrogen [extracellular space] ⇌ Hydrogen [periplasm]
   Genes: SGL_RS09725 and SGL_RS09740 and SGL_RS09745 and SGL_RS09755 and SGL_RS09760

19. Proton transport via diffusion (extracellular to periplasm) (Htex)
   H+ [extracellular space] ⇌ H+ [periplasm]

Genes: SGL_RS15380, SGL_RS05125, SGL_RS16275, SGL_RS16695, SGL_RS10015, SGL_RS09725, SGL_RS09740, SGL_RS09745, SGL_RS09755, SGL_RS09760